Cardiolipin Biosynthesis CL(15:0/17:0/i-20:0/22:0) (SMP0279478)

Organism: Mus musculus
Category: Metabolite Pathway / Metabolic

Summary
Cardiolipin (CL) is an important component of the inner mitochondrial membrane where it constitutes about 20% of the total lipid composition. It is essential for the optimal function of numerous enzymes that are involved in mitochondrial energy metabolism (Wikipedia). Cardiolipin biosynthesis occurs mainly in the mitochondria, but there also exists an alternative synthesis route for CDP-diacylglycerol that takes place in the endoplasmic reticulum. This second route may supplement this pathway. All membrane-localized enzymes are coloured dark green in the image. First, dihydroxyacetone phosphate (or glycerone phosphate) from glycolysis is used by the cytosolic enzyme glycerol-3-phosphate dehydrogenase [NAD(+)] to synthesize sn-glycerol 3-phosphate. Second, the mitochondrial outer membrane enzyme glycerol-3-phosphate acyltransferase esterifies an acyl-group to the sn-1 position of sn-glycerol 3-phosphate to form 1-acyl-sn-glycerol 3-phosphate (lysophosphatidic acid or LPA). Third, the enzyme 1-acyl-sn-glycerol-3-phosphate acyltransferase converts LPA into phosphatidic acid (PA or 1,2-diacyl-sn-glycerol 3-phosphate) by esterifying an acyl-group to the sn-2 position of the glycerol backbone. PA is then transferred to the inner mitochondrial membrane to continue cardiolipin synthesis. Fourth, magnesium-dependent phosphatidate cytidylyltransferase catalyzes the conversion of PA into CDP-diacylglycerol. Fifth, CDP-diacylglycerol--glycerol-3-phosphate 3-phosphatidyltransferase synthesizes phosphatidylglycerophosphate (PGP). Sixth, phosphatidylglycerophosphatase and protein-tyrosine phosphatase dephosphorylates PGP to form phosphatidylglycerol (PG). Last, cardiolipin synthase catalyzes the synthesis of cardiolipin by transferring a phosphatidyl group from a second CDP-diacylglycerol to PG. It requires a divalent metal cation cofactor.

References
PMID 3027100, PMID 3755721, PMID 3015943, PMID 1721057, PMID 16682971, PMID 16141072